1_base (AuReMe/MeneVal): formaldehyde assimilation II (assimilatory RuMP Cycle)
Organism: an organism or community that the file does not name
8 reactions and 19 genes.

1. Probable hexulose-6-phosphate synthase (R10-RXN)
   hexulose 6-phosphate <-> D-ribulose 5-phosphate + formaldehyde  (cytosol)
   Genes: (c4404) or (c5285)

2. Ribose 5-phosphate isomerase A (RIB5PISOM-RXN)
   D-ribose 5-phosphate <-> D-ribulose 5-phosphate  (cytosol)
   Genes: (c3495) or (c5096)

3. Ribulose-phosphate 3-epimerase (RIBULP3EPIM-RXN)
   D-ribulose 5-phosphate <-> D-xylulose 5-phosphate  (cytosol)
   Genes: (c4156) or (c5091)

4. Transketolase 1 (1TRANSKETO-RXN)
   D-sedoheptulose 7-phosphate + D-glyceraldehyde 3-phosphate <-> D-ribose 5-phosphate + D-xylulose 5-phosphate  (cytosol)
   Genes: (c2990) or (c4759) or (c3520) or (c4759 and c2990)

5. Transketolase 1 (2TRANSKETO-RXN)
   D-erythrose 4-phosphate + D-xylulose 5-phosphate <-> β-D-fructofuranose 6-phosphate + D-glyceraldehyde 3-phosphate  (cytosol)
   Genes: (c3520) or (c4759 and c2990) or (c2990) or (c4759)

6. 6-phosphofructokinase isozyme 2 (6PFRUCTPHOS-RXN)
   ATP + β-D-fructofuranose 6-phosphate -> H+ + ADP + β-D-fructose 1,6-bisphosphate  (cytosol)
   Genes: (c4867) or (c2121)

7. Fructose-bisphosphate aldolase class II (F16ALDOLASE-RXN)
   β-D-fructose 1,6-bisphosphate <-> glycerone phosphate + D-glyceraldehyde 3-phosphate  (cytosol)
   Genes: (c3503) or (c4284) or (c2623) or (c4483) or (c2177)

8. Transaldolase B (TRANSALDOL-RXN)
   D-sedoheptulose 7-phosphate + D-glyceraldehyde 3-phosphate <-> β-D-fructofuranose 6-phosphate + D-erythrose 4-phosphate  (cytosol)
   Genes: (c2989) or (c0012) or (c0910)